output_orthofinder_from_UTI89 (PaulineGHG/aucomana): 4-deoxy-L-threo-hex-4-enopyranuronate degradation
Organism: an organism or community that the file does not name
3 reactions and 5 genes.

reaction | equation | compartment | EC | gene rule | PMID
4-deoxy-L-threo-5-hexosulose-uronate ketol-isomerase | 5-dehydro-4-deoxy-D-glucuronate <=> 3-deoxy-D-glycero-2,5-hexodiulosonate | cytosol | - | LF82_1155 | -
hypothetical sugar kinase YdjH | 2-dehydro-3-deoxy-D-gluconate + ATP => H+ + 2-dehydro-3-deoxy-D-gluconate 6-phosphate + ADP | cytosol | - | (LF82_2894) or (LF82_1142) | -
2-keto-3-deoxygluconate 6-phosphate aldolase | 2-dehydro-3-deoxy-D-gluconate 6-phosphate => pyruvate + D-glyceraldehyde 3-phosphate | cytosol | - | (LF82_0546) or (LF82_599) | -